Drug metabolism - cytochrome P450 in an organism or community that the file does not name
Subsystem of 1496.2547.PATRIC.KEGGprot.bhi (csbl/cdifficile_diet_interactions), a genome-scale metabolic model of an organism or community that the file does not name. It holds 3 reactions and 2 genes.
The model file names no subsystems; reactions are grouped by the subsystem or pathway that their identifiers have in BiGG, VMH, KEGG or MetaCyc, so a group may be only a fragment of its pathway.
Gene identifiers with a prefix, such as pfu:PF0075, appear to be sequence matches in KEGG and can belong to other species.

- 2-Phenyl-1,3-propanediol monocarbamate + NAD <-> 3-Carbamoyl-2-phenylpropionaldehyde + NADH + H+ in the cytosol. 2-phenyl-1,3-propanediol monocarbamate:NAD+ oxidoreductase (EC 1.1.1.1), encoded by pfu:PF0075 or toc:Toce_0214.
- 4-Hydroxy-5-phenyltetrahydro-1,3-oxazin-2-one + NAD -> 5-Phenyl-1,3-oxazinane-2,4-dione + NADH + H+ in the cytosol. 4-hydroxy-5-phenyltetrahydro-1,3-oxazin-2-one:NAD+ oxidoreductase (EC 1.1.1.1), encoded by pfu:PF0075 or toc:Toce_0214.
- Aldophosphamide + NADH + H+ <-> Alcophosphamide + NAD in the cytosol. alcophosphamide:NAD+ oxidoreductase (EC 1.1.1.1), encoded by pfu:PF0075 or toc:Toce_0214.